SRR9220105.asm1 (Gibbons-Lab/2021_microbiome_course_data): Lysine biosynthesis
Organism: an organism or community that the file does not name
7 reactions and 5 genes.
The model file names no subsystems; reactions are grouped by the subsystem or pathway that their identifiers have in BiGG, VMH, KEGG or MetaCyc, so a group may be only a fragment of its pathway.

1. Dihydrodipicolinate reductase (NADH) reversible, EC 1.3.1.26
   2,3-Dihydrodipicolinate + H+ + NADH → NAD+ + 2,3,4,5-Tetrahydrodipicolinate  (cytosol)
   Genes: k141_250_158

2. L-2,3,4,5-tetrahydrodipicolinate N2-acetyltransferase, EC 2.3.1.-, 2.3.1.89
   Acetyl-CoA + H2O + 2,3,4,5-Tetrahydrodipicolinate ⇌ CoA + N-Acetyl-L-2-amino-6-oxopimelate  (cytosol)
   Genes: k141_77_147

3. E N-acetyl-L,L-diaminopimelate aminotransferase, EC 2.6.1.-
   L-Glutamate + N-Acetyl-L-2-amino-6-oxopimelate ⇌ 2-Oxoglutarate + N6-Acetyl-LL-2,6-diaminoheptanedioate  (cytosol)
   Genes: k141_56_163

4. AACT
   Acetyl-CoA + 2-Oxoglutarate + H2O + 2 H+ ⇌ CoA + 2 Hydroxybutane 1 2 4 tricarboxylate C7H7O7  (cytosol)
   Genes: k141_250_115

5. HCITI
   2 Hydroxybutane 1 2 4 tricarboxylate C7H7O7 ⇌ Homoisocitrate C7H7O7  (cytosol)

6. HICITD
   Homoisocitrate C7H7O7 + NAD+ ⇌ 2 Oxoadipate + CO2 + 3 H+ + NADH  (cytosol)
   Genes: k141_250_115

7. N-acetyl-L,L-diaminopimelate deacetylase, EC 3.5.1.47
   H2O + N6-Acetyl-LL-2,6-diaminoheptanedioate ⇌ LL-2,6-Diaminoheptanedioate + Acetate  (cytosol)
   Genes: k141_11_114